# Biosynthesis of secondary metabolites - Moraxella canis (part 2 of 2)
KEGG pathway mcah01110
Organism: Moraxella canis (Prokaryotes > Bacteria > other Gammaproteobacteria > Moraxella)
Genes are placed on KEGG's reference pathway by orthology. The organism may not use every step.
Only part of this genome's gene assignments is listed here.

## Further reactions
  GTP <=> 2,5-Diamino-6-(5-phospho-D-ribosylamino)pyrimidin-4(3H)-one. GTP + 4 H2O <=> Formate + 2,5-Diamino-6-(5-phospho-D-ribosylamino)pyrimidin-4(3H)-one + 2 Orthophosphate (R00425, EC 3.5.4.25). Catalysed by GTP cyclohydrolase II: ribA (U0021_02545); 3,4-dihydroxy 2-butanone 4-phosphate synthase / GTP cyclohydrolase II: ribBA (U0021_04850).
  2,5-Diamino-6-(5-phospho-D-ribosylamino)pyrimidin-4(3H)-one <=> 5-Amino-6-(5'-phosphoribosylamino)uracil. 2,5-Diamino-6-(5-phospho-D-ribosylamino)pyrimidin-4(3H)-one + H2O <=> 5-Amino-6-(5'-phosphoribosylamino)uracil + Ammonia (R03459, EC 3.5.4.26). Catalysed by diaminohydroxyphosphoribosylaminopyrimidine deaminase / 5-amino-6-(5-phosphoribosylamino)uracil reductase: ribD (U0021_04890).
  5-Amino-6-(5'-phosphoribosylamino)uracil <=> 5-Amino-6-(5'-phospho-D-ribitylamino)uracil. 5-Amino-6-(5'-phospho-D-ribitylamino)uracil + NADP+ <=> 5-Amino-6-(5'-phosphoribosylamino)uracil + NADPH + H+ (R03458, EC 1.1.1.193). Catalysed by diaminohydroxyphosphoribosylaminopyrimidine deaminase / 5-amino-6-(5-phosphoribosylamino)uracil reductase: ribD.
  D-Ribulose 5-phosphate <=> L-3,4-Dihydroxybutan-2-one 4-phosphate. D-Ribulose 5-phosphate <=> L-3,4-Dihydroxybutan-2-one 4-phosphate + Formate (R07281, EC 4.1.99.12). Catalysed by 3,4-dihydroxy 2-butanone 4-phosphate synthase / GTP cyclohydrolase II: ribBA.
  5-Amino-6-(1-D-ribitylamino)uracil + L-3,4-Dihydroxybutan-2-one 4-phosphate <=> 6,7-Dimethyl-8-(D-ribityl)lumazine. 5-Amino-6-(1-D-ribitylamino)uracil + L-3,4-Dihydroxybutan-2-one 4-phosphate <=> 6,7-Dimethyl-8-(D-ribityl)lumazine + 2 H2O + Orthophosphate (R04457, EC 2.5.1.78). Catalysed by 6,7-dimethyl-8-ribityllumazine synthase: ribE (U0021_04300).
  Demethylmenaquinol <=> Menaquinol. Demethylmenaquinol + S-Adenosyl-L-methionine <=> Menaquinol + S-Adenosyl-L-homocysteine (R09736, EC 2.1.1.163). Catalysed by demethylmenaquinone methyltransferase / 2-methoxy-6-polyprenyl-1,4-benzoquinol methylase: ubiE.
  D-Mannose 6-phosphate <=> D-Mannose 1-phosphate (R01818, EC 5.4.2.8). Catalysed by phosphomannomutase: U0021_04555.
  Anthraniloyl-CoA <=> 2-Methylquinolin-4-ol. Anthraniloyl-CoA + 2 Malonyl-CoA <=> 2-Methylquinolin-4-ol + 3 CO2 + 3 CoA (R12049, EC 2.3.1.-). Catalysed by acyl carrier protein: acpP (U0021_03170).
  Indoleglycerol phosphate <=> Indole. Indoleglycerol phosphate <=> Indole + D-Glyceraldehyde 3-phosphate (R02340, EC 4.2.1.20). Catalysed by tryptophan synthase alpha chain: trpA; tryptophan synthase beta chain: trpB.
  L-Methionine <=> S-Adenosyl-L-methionine. Orthophosphate + Diphosphate + S-Adenosyl-L-methionine <=> ATP + L-Methionine + H2O (R00177, EC 2.5.1.6). Catalysed by S-adenosylmethionine synthetase: metK (U0021_08285).
  L-Arogenate <=> L-Phenylalanine. L-Arogenate <=> L-Phenylalanine + H2O + CO2 (R00691, EC 4.2.1.51). Catalysed by chorismate mutase / prephenate dehydratase: pheA.
  L-Glutamate + L-Cysteine => gamma-L-Glutamyl-L-cysteine. ATP + L-Glutamate + L-Cysteine <=> ADP + Orthophosphate + gamma-L-Glutamyl-L-cysteine (R00894, EC 6.3.2.2). Catalysed by glutamate---cysteine ligase: gshA (U0021_05105).
  trans,trans-Farnesyl diphosphate <=> di-trans,poly-cis-Undecaprenyl diphosphate. trans,trans-Farnesyl diphosphate + 8 Isopentenyl diphosphate <=> di-trans,poly-cis-Undecaprenyl diphosphate + 8 Diphosphate (R06447, EC 2.5.1.31). Catalysed by undecaprenyl diphosphate synthase: uppS (U0021_07820).
  Acyl-carrier protein + Malonyl-CoA <=> Malonyl-[acyl-carrier protein]. Malonyl-CoA + Acyl-carrier protein <=> CoA + Malonyl-[acyl-carrier protein] (R01626, EC 2.3.1.39). Catalysed by [acyl-carrier-protein] S-malonyltransferase: fabD (U0021_03180).
  Acetyl-CoA <=> Malonyl-CoA. ATP + Acetyl-CoA + HCO3- <=> ADP + Orthophosphate + Malonyl-CoA (R00742, EC 6.4.1.2). Catalysed by acetyl-CoA carboxylase, biotin carboxylase subunit: accC (U0021_00170), accC (U0021_09615); acetyl-CoA carboxylase carboxyl transferase subunit beta: accD (U0021_02580).
  Acetaldehyde <=> Acetate. Acetaldehyde + NAD+ + H2O <=> Acetate + NADH + H+ (R00710, EC 1.2.1.3). Catalysed by aldehyde dehydrogenase (NAD+): U0021_09125.
  Propanoyl-CoA + Acetyl-CoA <=> 2-Methylacetoacetyl-CoA. Propanoyl-CoA + Acetyl-CoA <=> CoA + 2-Methylacetoacetyl-CoA (R00927, EC 2.3.1.16). Catalysed by acetyl-CoA acyltransferase: fadA.
  Acetaldehyde <=> Acetate. Acetaldehyde + NADP+ + H2O <=> Acetate + NADPH + H+ (R00711, EC 1.2.1.-). Catalysed by aldehyde dehydrogenase: U0021_07890.
  Malonyl-CoA <=> Dodecanoyl-[acyl-carrier protein]. Malonyl-CoA + Acetyl-CoA <=> Dodecanoyl-[acyl-carrier protein] (R11671). Catalysed by 3-oxoacyl-[acyl-carrier protein] reductase: U0021_07385; [acyl-carrier-protein] S-malonyltransferase: fabD.
  Pyruvate <=> Phosphoenolpyruvate. ATP + Pyruvate + H2O <=> AMP + Phosphoenolpyruvate + Orthophosphate (R00199, EC 2.7.9.2). Catalysed by pyruvate, water dikinase: ppsA (U0021_00985).
  Pyruvate <=> Acetyl-CoA. Pyruvate + CoA + NAD+ <=> Acetyl-CoA + CO2 + NADH + H+ (R00209, EC 1.2.1.104). Catalysed by pyruvate dehydrogenase E1 component: aceE (U0021_00005); dihydrolipoyl dehydrogenase: lpdA; pyruvate dehydrogenase E2 component (dihydrolipoyllysine-residue acetyltransferase): U0021_00010.
  Oxaloacetate <=> Phosphoenolpyruvate. GTP + Oxaloacetate <=> GDP + Phosphoenolpyruvate + CO2 (R00431, EC 4.1.1.32). Catalysed by phosphoenolpyruvate carboxykinase (GTP): U0021_00460.
  Oxaloacetate <=> Phosphoenolpyruvate. ITP + Oxaloacetate <=> IDP + Phosphoenolpyruvate + CO2 (R00726, EC 4.1.1.32). Catalysed by phosphoenolpyruvate carboxykinase (GTP): U0021_00460.
  L-Tyrosine <=> 3-(4-Hydroxyphenyl)pyruvate. L-Tyrosine + 2-Oxoglutarate <=> 3-(4-Hydroxyphenyl)pyruvate + L-Glutamate (R00734, EC 2.6.1.57, 2.6.1.9). Catalysed by histidinol-phosphate aminotransferase: hisC; aromatic-amino-acid transaminase: U0021_04435.
  Dimethylallyl diphosphate <=> tRNA containing 6-isopentenyladenosine. Dimethylallyl diphosphate + tRNA adenine <=> Diphosphate + tRNA containing 6-isopentenyladenosine (R01122, EC 2.5.1.75). Catalysed by tRNA dimethylallyltransferase: miaA (U0021_00370).
  Dimethylallyl diphosphate <=> 1-Hydroxy-2-methyl-2-butenyl 4-diphosphate. Dimethylallyl diphosphate + 2 Oxidized ferredoxin + H2O <=> 1-Hydroxy-2-methyl-2-butenyl 4-diphosphate + 2 Reduced ferredoxin + 2 H+ (R08210, EC 1.17.7.4). Catalysed by 4-hydroxy-3-methylbut-2-en-1-yl diphosphate reductase: ispH.
  Menaquinone <=> Menaquinol. Menaquinone + H+ + NADH <=> Menaquinol + NAD+ (R02964, EC 1.6.5.2). Catalysed by NAD(P)H dehydrogenase (quinone): wrbA (U0021_03000), U0021_09730.
  Phylloquinol <=> Phylloquinone. Phylloquinone + NADH + H+ <=> Phylloquinol + NAD+ (R03816, EC 1.6.5.2). Catalysed by NAD(P)H dehydrogenase (quinone): wrbA, U0021_09730.
  Diacetyl <=> (S)-Acetoin. Diacetyl + NADH + H+ <=> (S)-Acetoin + NAD+ (R09078, EC 1.1.1.304). Catalysed by meso-butanediol dehydrogenase / (S,S)-butanediol dehydrogenase / diacetyl reductase: U0021_01260.
  L-Valine <=> 3-Methyl-2-oxobutanoic acid. L-Valine + Pyruvate <=> 3-Methyl-2-oxobutanoic acid + L-Alanine (R01215, EC 2.6.1.66). Catalysed by valine--pyruvate aminotransferase: U0021_04970; alanine-synthesizing transaminase: U0021_01085.
  2-Oxoglutarate <=> Succinyl-CoA. 2-Oxoglutarate + CoA + NAD+ <=> Succinyl-CoA + CO2 + NADH + H+ (R08549, EC 1.2.1.105). Catalysed by 2-oxoglutarate dehydrogenase E1 component: U0021_05325; dihydrolipoyl dehydrogenase: lpdA; 2-oxoglutarate dehydrogenase E2 component (dihydrolipoamide succinyltransferase): odhB (U0021_05330).
  L-Glutamate <=> 2-Oxoglutarate. 2 L-Glutamate + NADP+ <=> L-Glutamine + 2-Oxoglutarate + NADPH + H+ (R00114, EC 1.4.1.13). Catalysed by glutamate synthase (NADPH) large chain: gltB (U0021_08415).
  L-Glutamate <=> L-Glutamyl 5-phosphate. ATP + L-Glutamate <=> ADP + L-Glutamyl 5-phosphate (R00239, EC 2.7.2.11). Catalysed by glutamate 5-kinase: proB (U0021_01540).
  L-Glutamate <=> N-Acetyl-L-glutamate. Acetyl-CoA + L-Glutamate <=> CoA + N-Acetyl-L-glutamate (R00259, EC 2.3.1.1). Catalysed by glutamate N-acetyltransferase / amino-acid N-acetyltransferase: argJ (U0021_00540); amino-acid N-acetyltransferase: argA (U0021_05515).
  N-Acetyl-L-glutamate <=> N-Acetyl-L-glutamate 5-phosphate. ATP + N-Acetyl-L-glutamate <=> ADP + N-Acetyl-L-glutamate 5-phosphate (R02649, EC 2.7.2.8). Catalysed by acetylglutamate kinase: argB (U0021_01785).
  Uroporphyrinogen I <=> Coproporphyrinogen I. Uroporphyrinogen I <=> Coproporphyrinogen I + 4 CO2 (R04972, EC 4.1.1.37). Catalysed by uroporphyrinogen decarboxylase: hemE.
  3-Phospho-D-glycerate <=> 3-Phospho-D-glyceroyl phosphate. ATP + 3-Phospho-D-glycerate <=> ADP + 3-Phospho-D-glyceroyl phosphate (R01512, EC 2.7.2.3). Catalysed by phosphoglycerate kinase: U0021_00615.
  3-Phospho-D-glycerate <=> 3-Phosphonooxypyruvate. 3-Phospho-D-glycerate + NAD+ <=> 3-Phosphonooxypyruvate + NADH + H+ (R01513, EC 1.1.1.95). Catalysed by D-3-phosphoglycerate dehydrogenase / 2-oxoglutarate reductase: serA (U0021_06305).
  L-Serine <=> Pyruvate. L-Serine <=> Pyruvate + Ammonia (R00220, EC 4.3.1.19). Catalysed by threonine dehydratase: ilvA (U0021_08760).
  L-Serine <=> O-Phospho-L-serine. O-Phospho-L-serine + H2O <=> L-Serine + Orthophosphate (R00582, EC 3.1.3.3). Catalysed by phosphoserine phosphatase: serB (U0021_07155).
  O-Phospho-L-serine <=> 3-Phosphonooxypyruvate. O-Phospho-L-serine + 2-Oxoglutarate <=> 3-Phosphonooxypyruvate + L-Glutamate (R04173, EC 2.6.1.52). Catalysed by phosphoserine aminotransferase: serC (U0021_01480).
  L-Homocysteine <=> L-Methionine. 5-Methyltetrahydrofolate + L-Homocysteine <=> Tetrahydrofolate + L-Methionine (R00946, EC 2.1.1.13). Catalysed by 5-methyltetrahydrofolate--homocysteine methyltransferase: metH (U0021_01675).
  2-(2'-Methylthio)ethylmalic acid <=> 3-(2'-Methylthio)ethylmalic acid (R08620, EC 4.2.1.170). Catalysed by 3-isopropylmalate/(R)-2-methylmalate dehydratase large subunit: leuC.
  2-Oxo-5-methylthiopentanoic acid <=> Homomethionine. 2-Oxo-5-methylthiopentanoic acid + L-Amino acid <=> Homomethionine + 2-Oxo acid (R08622, EC 2.6.1.-). Catalysed by branched-chain amino acid aminotransferase: U0021_01125.
  2-Phospho-D-glycerate <=> Phosphoenolpyruvate. 2-Phospho-D-glycerate <=> Phosphoenolpyruvate + H2O (R00658, EC 4.2.1.11). Catalysed by enolase 1/2/3: eno (U0021_01990).
  2-Phospho-D-glycerate <=> 3-Phospho-D-glycerate (R01518, EC 5.4.2.12). Catalysed by 2,3-bisphosphoglycerate-independent phosphoglycerate mutase: gpmI (U0021_00780).
  Ammonia <=> L-Glutamine. L-Glutamine + H2O <=> L-Glutamate + Ammonia (R00256, EC 6.3.5.5). Catalysed by carbamoyl-phosphate synthase large subunit: carB; carbamoyl-phosphate synthase small subunit: carA.
  L-Proline <=> (S)-1-Pyrroline-5-carboxylate. L-Proline + NAD+ <=> (S)-1-Pyrroline-5-carboxylate + NADH + H+ (R01248, EC 1.5.1.2). Catalysed by pyrroline-5-carboxylate reductase: proC (U0021_03505).
  L-Proline <=> (S)-1-Pyrroline-5-carboxylate. L-Proline + NADP+ <=> (S)-1-Pyrroline-5-carboxylate + NADPH + H+ (R01251, EC 1.5.1.2). Catalysed by pyrroline-5-carboxylate reductase: proC.
  L-Proline <=> (S)-1-Pyrroline-5-carboxylate. L-Proline + Quinone <=> (S)-1-Pyrroline-5-carboxylate + Hydroquinone (R01253, EC 1.5.5.2). Catalysed by RHH-type transcriptional regulator, proline utilization regulon repressor / proline dehydrogenase / delta 1-pyrroline-5-carboxylate dehydrogenase: putA (U0021_00335).
  Links D-Glyceraldehyde and D-Glycerate. D-Glyceraldehyde + NAD+ + H2O <=> D-Glycerate + NADH + H+ (R01752, EC 1.2.1.3). Catalysed by aldehyde dehydrogenase (NAD+): U0021_09125.
  CDP-diacylglycerol <=> Phosphatidylserine. CDP-diacylglycerol + L-Serine <=> CMP + Phosphatidylserine (R01800, EC 2.7.8.8). Catalysed by CDP-diacylglycerol---serine O-phosphatidyltransferase: pssA (U0021_06475).
  Phosphatidylserine <=> Phosphatidylethanolamine. Phosphatidylserine <=> Phosphatidylethanolamine + CO2 (R02055, EC 4.1.1.65). Catalysed by phosphatidylserine decarboxylase: asd (U0021_05670).
  ADP <=> ATP. ATP + NDP <=> ADP + Nucleoside triphosphate (R00331, EC 2.7.4.6). Catalysed by nucleoside-diphosphate kinase: ndk (U0021_09550).
  N-Acetyl-L-glutamate 5-semialdehyde <=> N-Acetyl-L-glutamate 5-phosphate. N-Acetyl-L-glutamate 5-semialdehyde + Orthophosphate + NADP+ <=> N-Acetyl-L-glutamate 5-phosphate + NADPH + H+ (R03443, EC 1.2.1.38). Catalysed by N-acetyl-gamma-glutamyl-phosphate reductase: argC (U0021_01525).
  L-Ornithine <=> Putrescine. L-Ornithine <=> Putrescine + CO2 (R00670, EC 4.1.1.17). Catalysed by ornithine decarboxylase: U0021_04965.
  sn-Glycerol 3-phosphate <=> Glycerone phosphate. sn-Glycerol 3-phosphate + NAD+ <=> Glycerone phosphate + NADH + H+ (R00842, EC 1.1.1.94). Catalysed by glycerol-3-phosphate dehydrogenase (NAD(P)+): U0021_09590.
  sn-Glycerol 3-phosphate <=> Glycerone phosphate. sn-Glycerol 3-phosphate + NADP+ <=> Glycerone phosphate + NADPH + H+ (R00844, EC 1.1.1.94). Catalysed by glycerol-3-phosphate dehydrogenase (NAD(P)+): U0021_09590.
  sn-Glycerol 3-phosphate <=> 1-Acyl-sn-glycerol 3-phosphate. sn-Glycerol 3-phosphate + Acyl-CoA <=> 1-Acyl-sn-glycerol 3-phosphate + CoA (R00851, EC 2.3.1.15). Catalysed by glycerol-3-phosphate O-acyltransferase: plsB (U0021_04395).
  D-Ribulose 5-phosphate <=> D-Xylulose 5-phosphate (R01529, EC 5.1.3.1). Catalysed by ribulose-phosphate 3-epimerase: rpe (U0021_00840).
  2-Polyprenyl-6-methoxyphenol <=> 2-Polyprenyl-6-methoxy-1,4-benzoquinone. 2-Polyprenyl-6-methoxyphenol + Oxygen <=> 2-Polyprenyl-6-methoxy-1,4-benzoquinone + H2O (R08773, EC 1.14.13.-). Catalysed by 2-octaprenyl-6-methoxyphenol hydroxylase: U0021_01730.
  2-Polyprenyl-6-methoxy-1,4-benzoquinone <=> 2-Polyprenyl-3-methyl-6-methoxy-1,4-benzoquinone. 2-Polyprenyl-6-methoxy-1,4-benzoquinone + S-Adenosyl-L-methionine <=> 2-Polyprenyl-3-methyl-6-methoxy-1,4-benzoquinone + S-Adenosyl-L-homocysteine (R08774). Catalysed by demethylmenaquinone methyltransferase / 2-methoxy-6-polyprenyl-1,4-benzoquinol methylase: ubiE.
  D-Fructose 1,6-bisphosphate <=> Glycerone phosphate + D-Glyceraldehyde 3-phosphate (R01068, EC 4.1.2.13). Catalysed by fructose-bisphosphate aldolase, class II: fba (U0021_00605).
  D-Glyceraldehyde 3-phosphate <=> Glycerone phosphate (R01015, EC 5.3.1.1). Catalysed by triosephosphate isomerase (TIM): tpiA (U0021_04220).
  D-Glyceraldehyde 3-phosphate <=> 3-Phospho-D-glyceroyl phosphate. D-Glyceraldehyde 3-phosphate + Orthophosphate + NAD+ <=> 3-Phospho-D-glyceroyl phosphate + NADH + H+ (R01061, EC 1.2.1.12). Catalysed by glyceraldehyde 3-phosphate dehydrogenase (phosphorylating): U0021_01560, U0021_08325.
  D-Glyceraldehyde 3-phosphate + D-Fructose 6-phosphate <=> D-Erythrose 4-phosphate + D-Xylulose 5-phosphate. D-Fructose 6-phosphate + D-Glyceraldehyde 3-phosphate <=> D-Erythrose 4-phosphate + D-Xylulose 5-phosphate (R01067, EC 2.2.1.1). Catalysed by transketolase: tkt (U0021_07805).
  D-Glyceraldehyde 3-phosphate + Sedoheptulose 7-phosphate <=> D-Xylulose 5-phosphate + D-Ribose 5-phosphate. Sedoheptulose 7-phosphate + D-Glyceraldehyde 3-phosphate <=> D-Ribose 5-phosphate + D-Xylulose 5-phosphate (R01641, EC 2.2.1.1). Catalysed by transketolase: tkt.
  D-Ribose 5-phosphate <=> D-Ribulose 5-phosphate (R01056, EC 5.3.1.6). Catalysed by ribose 5-phosphate isomerase A: rpiA (U0021_00865).
  D-Fructose 6-phosphate <=> D-Fructose 1,6-bisphosphate. D-Fructose 1,6-bisphosphate + H2O <=> D-Fructose 6-phosphate + Orthophosphate (R00762, EC 3.1.3.11). Catalysed by fructose-1,6-bisphosphatase I: U0021_07070.
  2-Oxoadipate <=> Glutaryl-CoA. 2-Oxoadipate + CoA + NAD+ <=> Glutaryl-CoA + CO2 + NADH + H+ (R01933, EC 1.2.1.-). Catalysed by dihydrolipoyl dehydrogenase: lpdA; 2-oxoglutarate dehydrogenase E2 component (dihydrolipoamide succinyltransferase): odhB.
  Glutaryl-CoA <=> Crotonoyl-CoA. Glutaryl-CoA + Electron-transferring flavoprotein <=> Crotonoyl-CoA + Reduced electron-transferring flavoprotein + CO2 (R02488, EC 1.3.8.6). Catalysed by glutaryl-CoA dehydrogenase: U0021_09325.
  Indole <=> L-Tryptophan. L-Serine + Indole <=> L-Tryptophan + H2O (R00674, EC 4.2.1.20). Catalysed by tryptophan synthase alpha chain: trpA; tryptophan synthase beta chain: trpB.
  Prephenate <=> 3-(4-Hydroxyphenyl)pyruvate. Prephenate + NAD+ <=> 3-(4-Hydroxyphenyl)pyruvate + CO2 + NADH + H+ (R01728, EC 1.3.1.12). Catalysed by cyclohexadieny/prephenate dehydrogenase / 3-phosphoshikimate 1-carboxyvinyltransferase: U0021_09865.
  (S)-Malate <=> Fumarate. (S)-Malate <=> Fumarate + H2O (R01082, EC 4.2.1.2). Catalysed by fumarate hydratase, class II: fumC (U0021_00815).
  alpha-D-Glucose 6-phosphate <=> beta-D-Glucose 6-phosphate (R02739, EC 5.3.1.9). Catalysed by glucose-6-phosphate isomerase: pgi (U0021_04350).
  alpha-D-Glucose 6-phosphate <=> beta-D-Fructose 6-phosphate (R02740, EC 5.3.1.9). Catalysed by glucose-6-phosphate isomerase: pgi.
  alpha-D-Glucose 6-phosphate <=> D-Fructose 6-phosphate (R13199, EC 5.3.1.9). Catalysed by glucose-6-phosphate isomerase: pgi.
  D-Glucose 6-phosphate <=> D-Fructose 6-phosphate (R00771, EC 5.3.1.9). Catalysed by glucose-6-phosphate isomerase: pgi.
  Succinate <=> Fumarate. Quinone + Succinate <=> Hydroquinone + Fumarate (R02164, EC 1.3.5.1). Catalysed by succinate dehydrogenase flavoprotein subunit: sdhA (U0021_05315); succinate dehydrogenase cytochrome b subunit: sdhC (U0021_05305); succinate dehydrogenase membrane anchor subunit: sdhD (U0021_05310).
  L-Threonine <=> Glycine. L-Threonine <=> Glycine + Acetaldehyde (R00751, EC 4.1.2.48). Catalysed by threonine aldolase: U0021_02730.
  L-Threonine <=> 2-Oxobutanoate. L-Threonine <=> 2-Oxobutanoate + Ammonia (R00996, EC 4.3.1.19). Catalysed by threonine dehydratase: ilvA.
  Fe-coproporphyrin III <=> Coproporphyrin III. Fe-coproporphyrin III + 2 H+ <=> Coproporphyrin III + Fe2+ (R11329, EC 4.99.1.9). Catalysed by protoporphyrin/coproporphyrin ferrochelatase: hemH.
  Aminofructose 6-phosphate <=> Iminoerythrose 4-phosphate. Aminofructose 6-phosphate + D-Ribose 5-phosphate <=> Iminoerythrose 4-phosphate + Sedoheptulose 7-phosphate (R06590, EC 2.2.1.1). Catalysed by transketolase: tkt.
  AMP <=> ADP. ATP + AMP <=> 2 ADP (R00127, EC 2.7.4.3). Catalysed by adenylate kinase: adk (U0021_01600).
  IMP <=> 1-(5'-Phosphoribosyl)-5-formamido-4-imidazolecarboxamide. IMP + H2O <=> 1-(5'-Phosphoribosyl)-5-formamido-4-imidazolecarboxamide (R01127, EC 3.5.4.10). Catalysed by phosphoribosylaminoimidazolecarboxamide formyltransferase / IMP cyclohydrolase: purH (U0021_08140).
  IMP <=> Xanthosine 5'-phosphate. IMP + NAD+ + H2O <=> Xanthosine 5'-phosphate + NADH + H+ (R01130, EC 1.1.1.205). Catalysed by IMP dehydrogenase: guaB (U0021_07530).
  Xanthosine 5'-phosphate <=> Xanthine. Xanthosine 5'-phosphate + Diphosphate <=> Xanthine + 5-Phospho-alpha-D-ribose 1-diphosphate (R02142, EC 2.4.2.8). Catalysed by hypoxanthine phosphoribosyltransferase: hpt (U0021_07400).
  Sulfate <=> Adenylyl sulfate. ATP + Sulfate <=> Diphosphate + Adenylyl sulfate (R00529, EC 2.7.7.4). Catalysed by sulfate adenylyltransferase subunit 2: cysD (U0021_05420).
  Ethanol <=> Acetaldehyde. Ethanol + NAD+ <=> Acetaldehyde + NADH + H+ (R00754, EC 1.1.1.1). Catalysed by S-(hydroxymethyl)glutathione dehydrogenase / alcohol dehydrogenase: U0021_07300; alcohol dehydrogenase: U0021_03605.
  5-Phosphoribosylamine <=> 5-Phospho-alpha-D-ribose 1-diphosphate. 5-Phosphoribosylamine + Diphosphate + L-Glutamate <=> L-Glutamine + 5-Phospho-alpha-D-ribose 1-diphosphate + H2O (R01072, EC 2.4.2.14). Catalysed by amidophosphoribosyltransferase: purF (U0021_00290).
  L-Leucine <=> 4-Methyl-2-oxopentanoate. L-Leucine + 2-Oxoglutarate <=> 4-Methyl-2-oxopentanoate + L-Glutamate (R01090, EC 2.6.1.42). Catalysed by branched-chain amino acid aminotransferase: U0021_01125.
  (S)-3-Hydroxybutanoyl-CoA <=> Acetoacetyl-CoA. (S)-3-Hydroxybutanoyl-CoA + NAD+ <=> Acetoacetyl-CoA + NADH + H+ (R01975, EC 1.1.1.35). Catalysed by 3-hydroxyacyl-CoA dehydrogenase / enoyl-CoA hydratase / 3-hydroxybutyryl-CoA epimerase / enoyl-CoA isomerase: fadB (U0021_05395).
  (R,R)-Butane-2,3-diol <=> (R)-Acetoin. (R,R)-Butane-2,3-diol + NAD+ <=> (R)-Acetoin + NADH + H+ (R02946, EC 1.1.1.4). Catalysed by meso-butanediol dehydrogenase / (S,S)-butanediol dehydrogenase / diacetyl reductase: U0021_01260.
  (S)-3-Hydroxybutanoyl-CoA <=> Crotonoyl-CoA. (S)-3-Hydroxybutanoyl-CoA <=> Crotonoyl-CoA + H2O (R03026, EC 4.2.1.17). Catalysed by 3-hydroxyacyl-CoA dehydrogenase / enoyl-CoA hydratase / 3-hydroxybutyryl-CoA epimerase / enoyl-CoA isomerase: fadB.
  (S,S)-Butane-2,3-diol <=> (S)-Acetoin. (S,S)-Butane-2,3-diol + NAD+ <=> (S)-Acetoin + NADH + H+ (R03707, EC 1.1.1.76). Catalysed by meso-butanediol dehydrogenase / (S,S)-butanediol dehydrogenase / diacetyl reductase: U0021_01260.
  5-Phosphoribosylamine <=> 5'-Phosphoribosylglycinamide. ATP + 5-Phosphoribosylamine + Glycine <=> ADP + Orthophosphate + 5'-Phosphoribosylglycinamide (R04144, EC 6.3.4.13). Catalysed by phosphoribosylamine---glycine ligase: purD (U0021_09835).
  5'-Phosphoribosylglycinamide <=> 5'-Phosphoribosyl-N-formylglycinamide. 10-Formyltetrahydrofolate + 5'-Phosphoribosylglycinamide <=> Tetrahydrofolate + 5'-Phosphoribosyl-N-formylglycinamide (R04325, EC 2.1.2.2). Catalysed by phosphoribosylglycinamide formyltransferase 1: purN (U0021_07965).
  5'-Phosphoribosyl-N-formylglycinamide <=> 2-(Formamido)-N1-(5'-phosphoribosyl)acetamidine. ATP + 5'-Phosphoribosyl-N-formylglycinamide + L-Glutamine + H2O <=> ADP + Orthophosphate + 2-(Formamido)-N1-(5'-phosphoribosyl)acetamidine + L-Glutamate (R04463, EC 6.3.5.3). Catalysed by phosphoribosylformylglycinamidine synthase: purL (U0021_05505).
  2-(Formamido)-N1-(5'-phosphoribosyl)acetamidine <=> Aminoimidazole ribotide. ATP + 2-(Formamido)-N1-(5'-phosphoribosyl)acetamidine <=> ADP + Orthophosphate + Aminoimidazole ribotide (R04208, EC 6.3.3.1). Catalysed by phosphoribosylformylglycinamidine cyclo-ligase: purM (U0021_07960).
  5-Carboxyamino-1-(5-phospho-D-ribosyl)imidazole <=> 1-(5-Phospho-D-ribosyl)-5-amino-4-imidazolecarboxylate (R07405, EC 5.4.99.18). Catalysed by 5-(carboxyamino)imidazole ribonucleotide mutase: purE (U0021_07120).
  1-(5-Phospho-D-ribosyl)-5-amino-4-imidazolecarboxylate <=> 1-(5'-Phosphoribosyl)-5-amino-4-(N-succinocarboxamide)-imidazole. ATP + 1-(5-Phospho-D-ribosyl)-5-amino-4-imidazolecarboxylate + L-Aspartate <=> ADP + Orthophosphate + 1-(5'-Phosphoribosyl)-5-amino-4-(N-succinocarboxamide)-imidazole (R04591, EC 6.3.2.6). Catalysed by phosphoribosylaminoimidazole-succinocarboxamide synthase: purC (U0021_06200).
  1-(5'-Phosphoribosyl)-5-amino-4-(N-succinocarboxamide)-imidazole <=> 1-(5'-Phosphoribosyl)-5-amino-4-imidazolecarboxamide. 1-(5'-Phosphoribosyl)-5-amino-4-(N-succinocarboxamide)-imidazole <=> Fumarate + 1-(5'-Phosphoribosyl)-5-amino-4-imidazolecarboxamide (R04559, EC 4.3.2.2). Catalysed by adenylosuccinate lyase: purB (U0021_08030).
  1-(5'-Phosphoribosyl)-5-amino-4-imidazolecarboxamide <=> 1-(5'-Phosphoribosyl)-5-formamido-4-imidazolecarboxamide. 10-Formyltetrahydrofolate + 1-(5'-Phosphoribosyl)-5-amino-4-imidazolecarboxamide <=> Tetrahydrofolate + 1-(5'-Phosphoribosyl)-5-formamido-4-imidazolecarboxamide (R04560, EC 2.1.2.3). Catalysed by phosphoribosylaminoimidazolecarboxamide formyltransferase / IMP cyclohydrolase: purH.
  (2S,3S)-3-Hydroxy-2-methylbutanoyl-CoA <=> 2-Methylacetoacetyl-CoA. (2S,3S)-3-Hydroxy-2-methylbutanoyl-CoA + NAD+ <=> 2-Methylacetoacetyl-CoA + NADH + H+ (R04203, EC 1.1.1.35). Catalysed by 3-hydroxyacyl-CoA dehydrogenase / enoyl-CoA hydratase / 3-hydroxybutyryl-CoA epimerase / enoyl-CoA isomerase: fadB.
  (2S,3S)-3-Hydroxy-2-methylbutanoyl-CoA <=> 2-Methylbut-2-enoyl-CoA. (2S,3S)-3-Hydroxy-2-methylbutanoyl-CoA <=> 2-Methylbut-2-enoyl-CoA + H2O (R04204, EC 4.2.1.17). Catalysed by 3-hydroxyacyl-CoA dehydrogenase / enoyl-CoA hydratase / 3-hydroxybutyryl-CoA epimerase / enoyl-CoA isomerase: fadB.
  2-Octaprenyl-6-methoxy-1,4-benzoquinone <=> 2-Octaprenyl-3-methyl-6-methoxy-1,4-benzoquinone. 2-Octaprenyl-6-methoxy-1,4-benzoquinone + S-Adenosyl-L-methionine <=> 2-Octaprenyl-3-methyl-6-methoxy-1,4-benzoquinone + S-Adenosyl-L-homocysteine (R04990). Catalysed by demethylmenaquinone methyltransferase / 2-methoxy-6-polyprenyl-1,4-benzoquinol methylase: ubiE.
  2-Octaprenyl-3-methyl-5-hydroxy-6-methoxy-1,4-benzoquinone <=> Ubiquinone-8. 2-Octaprenyl-3-methyl-5-hydroxy-6-methoxy-1,4-benzoquinone + S-Adenosyl-L-methionine <=> Ubiquinone-8 + S-Adenosyl-L-homocysteine (R05614, EC 2.1.1.64). Catalysed by 2-polyprenyl-6-hydroxyphenyl methylase / 3-demethylubiquinone-9 3-methyltransferase: ubiG.
  meso-2,3-Butanediol <=> (R)-Acetoin. meso-2,3-Butanediol + NAD+ <=> (R)-Acetoin + NADH + H+ (R10505, EC 1.1.1.-). Catalysed by meso-butanediol dehydrogenase / (S,S)-butanediol dehydrogenase / diacetyl reductase: U0021_01260.
  UDP-glucose <=> D-Glucose 1-phosphate. UTP + D-Glucose 1-phosphate <=> Diphosphate + UDP-glucose (R00289, EC 2.7.7.9). Catalysed by UTP--glucose-1-phosphate uridylyltransferase: U0021_04355.
  Enzyme N6-(dihydrolipoyl)lysine + NAD+ <=> Enzyme N6-(lipoyl)lysine + NADH + H+ (R07618, EC 1.8.1.4). Catalysed by dihydrolipoyl dehydrogenase: lpdA.

## Modules complete in this genome
  Valine/isoleucine biosynthesis, pyruvate => valine / 2-oxobutanoate => isoleucine (M00019)
  Cysteine biosynthesis, serine => cysteine (M00021)
  Shikimate pathway, phosphoenolpyruvate + erythrose-4P => chorismate (M00022)
  Tryptophan biosynthesis, chorismate => tryptophan (M00023)
  Phenylalanine biosynthesis, chorismate => phenylpyruvate => phenylalanine (M00024)
  Histidine biosynthesis, PRPP => histidine (M00026)
  Tyrosine biosynthesis, chorismate => arogenate => tyrosine (M00040)
  Glyoxylate cycle (M00012)
  Heme biosynthesis, plants and bacteria, glutamate => heme (M00121)
  Leucine biosynthesis, 2-oxoisovalerate => 2-oxoisocaproate (M00432)
